GCF_000010185_Fm (hariszaf/metabolic_toy_model): Valine, leucine, and isoleucine metabolism
Organism: an organism or community that the file does not name
3 reactions and 2 genes.
The model file names no subsystems; reactions are grouped by the subsystem or pathway that their identifiers have in BiGG, VMH, KEGG or MetaCyc, so a group may be only a fragment of its pathway.

- 2-Oxoglutarate + L-Isoleucine <=> (S)-3-Methyl-2-oxopentanoate + L-Glutamate in the cytosol. Isoleucine transaminase (EC 2.6.1.42), encoded by NC_010376_1_1146.
- 2-Oxoglutarate + L-Leucine <=> 4-Methyl-2-oxopentanoate + L-Glutamate in the cytosol. Leucine transaminase (EC 2.6.1.42, 2.6.1.6, 2.6.1.67), encoded by NC_010376_1_1057 or NC_010376_1_1146.
- 2-Oxoglutarate + L-Valine <=> 3-Methyl-2-oxobutanoate + L-Glutamate in the cytosol. Valine transaminase (EC 2.6.1.42, 2.6.1.6), encoded by NC_010376_1_1057 or NC_010376_1_1146.

Genes: NC_010376_1_1146, NC_010376_1_1057